A KEGG organism pathway
Organism: Pseudoalteromonas sp. A25 (Prokaryotes > Bacteria > other Gammaproteobacteria > Pseudoalteromonas)
The steps and any description are KEGG's general ones. This genome's genes are matched to them by orthology.

Genes:
* dnaQ (PA25_09760): DNA polymerase III subunit epsilon [K02342; EC 2.7.7.7]
* PA25_13930: 3'-5' exonuclease [K02342; EC 2.7.7.7]
* PA25_27290: DNA polymerase III subunit epsilon [K02342; EC 2.7.7.7]
* PA25_35140: hypothetical protein [K02342; EC 2.7.7.7]
* PA25_22590: DNA-directed DNA polymerase [K02337; EC 2.7.7.7]
* PA25_20330: DNA polymerase III subunit gamma/tau [K02343; EC 2.7.7.7]
* PA25_18730: hypothetical protein [K02341; EC 2.7.7.7]
* holA (PA25_24000): DNA polymerase III subunit delta [K02340; EC 2.7.7.7]
* holC (PA25_26620): DNA polymerase III subunit chi [K02339; EC 2.7.7.7]
* dnaN (PA25_00020): DNA polymerase III subunit beta [K02338; EC 2.7.7.7]
* dnaB (PA25_29550): replicative DNA helicase [K02314; EC 5.6.2.3]
* dnaG (PA25_26750): DNA primase [K02316; EC 2.7.7.101]
* ssb (PA25_02630): single-stranded DNA-binding protein [K03111]
* rnhA (PA25_09750): ribonuclease HI [K03469; EC 3.1.26.4]
* rnhB (PA25_22600): ribonuclease HII [K03470; EC 3.1.26.4]
* polA (PA25_30670): DNA polymerase I [K02335; EC 2.7.7.7]
* ligA (PA25_23390): DNA ligase [K01972; EC 6.5.1.2]

This pathway is DNA replication - Pseudoalteromonas sp. A25.
KEGG pathway psaz03030
Class: Genetic Information Processing > Replication and repair

A complex network of interacting proteins and enzymes is required for DNA replication. Generally, DNA replication follows a multistep enzymatic pathway. At the DNA replication fork, a DNA helicase (DnaB or MCM complex) precedes the DNA synthetic machinery and unwinds the duplex parental DNA in cooperation with the SSB or RPA. On the leading strand, replication occurs continuously in a 5 to 3 direction, whereas on the lagging strand, DNA replication occurs discontinuously by synthesis and joining of short Okazaki fragments. In prokaryotes, the leading strand replication apparatus consists of a DNA polymerase (pol III core), a sliding clamp (beta), and a clamp loader (gamma delta complex). The DNA primase (DnaG) is needed to form RNA primers. Normally, during replication of the lagging-strand DNA template, an RNA primer is removed either by an RNase H or by the 5 to 3 exonuclease activity of DNA pol I, and the DNA ligase joins the Okazaki fragments. In eukaryotes, three DNA polymerases (alpha, delta, and epsilon) have been identified. DNA primase forms a permanent complex with DNA polymerase alpha. PCNA and RFC function as a clamp and a clamp loader. FEN 1 and RNase H1 remove the RNA from the Okazaki fragments and DNA ligase I joins the DNA.
